Glycine, serine and threonine metabolism - Coxiella burnetii RSA 493
KEGG pathway cbu00260
Organism: Coxiella burnetii RSA 493 (Prokaryotes > Bacteria > other Gammaproteobacteria > Coxiella)
Projected from a reference pathway through KEGG orthologs, so not all of it need apply to this organism.
Class: Metabolism > Amino acid metabolism

## Serine biosynthesis, glycerate-3P => serine (module M00020, complete in this genome)
1) 3-Phospho-D-glycerate <=> 3-Phosphonooxypyruvate. 3-Phospho-D-glycerate + NAD+ <=> 3-Phosphonooxypyruvate + NADH + H+ (R01513, EC 1.1.1.95). Catalysed by D-3-phosphoglycerate dehydrogenase / 2-oxoglutarate reductase: CBU_1732.
2) 3-Phosphonooxypyruvate <=> O-Phospho-L-serine. O-Phospho-L-serine + 2-Oxoglutarate <=> 3-Phosphonooxypyruvate + L-Glutamate (R04173, EC 2.6.1.52). Catalysed by phosphoserine aminotransferase: serC (CBU_0525).
3) O-Phospho-L-serine => L-Serine. O-Phospho-L-serine + H2O <=> L-Serine + Orthophosphate (R00582, EC 3.1.3.3). Catalysed by phosphoserine phosphatase: CBU_1730.

## Glycine cleavage system (module M00621, complete in this genome)
1) Glycine + Lipoylprotein <=> [Protein]-S8-aminomethyldihydrolipoyllysine + CO2 (R03425, EC 1.4.4.2). Catalysed by glycine cleavage system P protein (glycine dehydrogenase) subunit 1: CBU_1714; glycine cleavage system P protein (glycine dehydrogenase) subunit 2: CBU_1713.
2) [Protein]-S8-aminomethyldihydrolipoyllysine + Tetrahydrofolate <=> Dihydrolipoylprotein + 5,10-Methylenetetrahydrofolate + Ammonia (R04125, EC 2.1.2.10). Catalysed by glycine cleavage system T protein (aminomethyltransferase): gcvT (CBU_1716).
3) Dihydrolipoylprotein => Lipoylprotein. Dihydrolipoylprotein + NAD+ <=> Lipoylprotein + NADH + H+ (R03815, EC 1.8.1.4). Catalysed by dihydrolipoyl dehydrogenase: lpdA (CBU_0463).
4) From the substrate of step 2: Glycine + Tetrahydrofolate => Ammonia + 5,10-Methylenetetrahydrofolate. Glycine + Tetrahydrofolate + NAD+ <=> 5,10-Methylenetetrahydrofolate + Ammonia + CO2 + NADH + H+ (R01221, EC 1.4.1.27). Catalysed by glycine cleavage system P protein (glycine dehydrogenase) subunit 1: CBU_1714; glycine cleavage system P protein (glycine dehydrogenase) subunit 2: CBU_1713; dihydrolipoyl dehydrogenase: lpdA; glycine cleavage system T protein (aminomethyltransferase): gcvT; glycine cleavage system H protein: gcvH (CBU_1715).

## Further reactions
L-Aspartate => 4-Phospho-L-aspartate. ATP + L-Aspartate <=> ADP + 4-Phospho-L-aspartate (R00480, EC 2.7.2.4). Catalysed by aspartate kinase: CBU_1051.
4-Phospho-L-aspartate => L-Aspartate 4-semialdehyde. L-Aspartate 4-semialdehyde + Orthophosphate + NADP+ <=> 4-Phospho-L-aspartate + NADPH + H+ (R02291, EC 1.2.1.11). Catalysed by aspartate-semialdehyde dehydrogenase: asd (CBU_0875).
Glycine <=> L-Serine. 5,10-Methylenetetrahydrofolate + Glycine + H2O <=> Tetrahydrofolate + L-Serine (R00945, EC 2.1.2.1). Catalysed by glycine hydroxymethyltransferase: CBU_1419.
L-Serine => Pyruvate. L-Serine <=> Pyruvate + Ammonia (R00220, EC 4.3.1.17). Catalysed by L-serine dehydratase: sda (CBU_0194).
Glycine <=> L-2-Amino-3-oxobutanoic acid. Acetyl-CoA + Glycine <=> CoA + L-2-Amino-3-oxobutanoic acid (R00371, EC 2.3.1.29). Catalysed by glycine C-acetyltransferase: kbl (CBU_0111).
L-Allothreonine => L-2-Amino-3-oxobutanoic acid. L-Allothreonine + NADP+ <=> L-2-Amino-3-oxobutanoic acid + NADPH + H+ (R10851, EC 1.1.1.381). Catalysed by 3-hydroxy acid dehydrogenase / malonic semialdehyde reductase: CBU_1513.
L-Threonine => L-2-Amino-3-oxobutanoic acid. L-Threonine + NAD+ <=> L-2-Amino-3-oxobutanoic acid + NADH + H+ (R01465, EC 1.1.1.103). Catalysed by threonine 3-dehydrogenase: tdh (CBU_0112).
L-Serine => Phosphatidylserine. CDP-diacylglycerol + L-Serine <=> CMP + Phosphatidylserine (R01800, EC 2.7.8.8). Catalysed by CDP-diacylglycerol---serine O-phosphatidyltransferase: pssA (CBU_0097).
L-Serine => L-Tryptophan. L-Serine + Indoleglycerol phosphate <=> L-Tryptophan + D-Glyceraldehyde 3-phosphate + H2O (R02722, EC 4.2.1.20). Catalysed by tryptophan synthase alpha chain: trpA (CBU_1156); tryptophan synthase beta chain: trpBF (CBU_1155).
2-Phospho-D-glycerate <=> 3-Phospho-D-glycerate (R01518, EC 5.4.2.12). Catalysed by 2,3-bisphosphoglycerate-independent phosphoglycerate mutase: yibO (CBU_1536).

## Modules complete in this genome
Serine biosynthesis, glycerate-3P => serine (M00020)
Glycine cleavage system (M00621)
